Organism: Pseudobutyrivibrio ruminis AD2017
Category: Metabolite Pathway / Metabolic
Propagated by homology from SMP0000833

Description
Asparagine is an amino acid used in protein synthesis, specifically the biosynthesis of glycoproteins. In E.coli, L-asparagine can be synthesized from L-aspartic acid by either utilizing asparagine synthetase B with L-glutamine or ammonia. Both reactions are driven by ATP however the reaction with ammonia utilizes both asparagine synthetase B and aspartate-ammonia ligase.

Pathway: Asparagine Biosynthesis (SMP0395257)